Nucleotide Metabolism in an organism or community that the file does not name
Subsystem of SRR9220802.asm1 (Gibbons-Lab/2021_microbiome_course_data), a genome-scale metabolic model of an organism or community that the file does not name. It holds 14 reactions and 11 genes.
The model file names no subsystems; reactions are grouped by the subsystem or pathway that their identifiers have in BiGG, VMH, KEGG or MetaCyc, so a group may be only a fragment of its pathway.

1. Adenylate kinase (Inorganic triphosphate), EC 2.7.4.3
   AMP + Inorganic triphosphate <-> ADP + Diphosphate  (cytosol)
   Genes: k141_10_136

2. Adenylate kinase (Inorganic triphosphate)
   AMP + Inorganic triphosphate <-> ADP + Diphosphate  (cytosol)
   Genes: k141_10_136

3. NCAIR synthetase and NCAIR mutase
   5-amino-1-(5-phospho-D-ribosyl)imidazole + ATP + Bicarbonate -> 5-amino-1-(5-phospho-D-ribosyl)imidazole-4-carboxylate + ADP + H+ + Phosphate  (cytosol)
   Genes: k141_16_493 and k141_16_494

4. Aspartate carbamoyltransferase
   L-Aspartate + Carbamoyl phosphate -> N-Carbamoyl-L-aspartate + H+ + Phosphate  (cytosol)
   Genes: k141_16_203

5. ATP pyridoxal 5'-phosphotransferase
   ATP + Pyridoxamine -> ADP + Pyridoxamine 5'-phosphate + H+  (cytosol)
   Genes: k141_21_137

6. CTP synthase  NH3, EC 6.3.4.2
   ATP + Ammonium + UTP -> ADP + CTP + 2 H+ + Phosphate  (cytosol)
   Genes: k141_16_260

7. Dihydoorotic acid dehydrogenase NAD
   (S)-Dihydroorotate + Nicotinamide adenine dinucleotide -> H+ + Nicotinamide adenine dinucleotide - reduced + Orotate  (cytosol)
   Genes: k141_16_198

8. Glutamyl-tRNA synthetase
   ATP + L-Glutamate + TRNA (Glu) -> AMP + L-Glutamyl-tRNA(Glu) + Diphosphate  (cytosol)
   Genes: k141_10_299

9. 5-Methylcytosine aminohydrolase, EC 3.5.4.1
   5-Methylcytosine + H2O + H+ -> Ammonium + Thymine  (cytosol)
   Genes: k141_16_427

10. NAD kinase dTTP
   DTTP + Nicotinamide adenine dinucleotide <-> DTDP + Nicotinamide adenine dinucleotide phosphate + H+  (cytosol)
   Genes: k141_12_26

11. Purine-nucleoside phosphorylase (Adenosine)
   Adenosine + Phosphate <-> Adenine + Alpha-D-Ribose 1-phosphate  (cytosol)

12. Purine-nucleoside phosphorylase (Inosine)
   Inosine + Phosphate <-> Hypoxanthine + Alpha-D-Ribose 1-phosphate  (cytosol)

13. Purine-nucleoside phosphorylase (Deoxyguanosine)
   Deoxyguanosine + Phosphate <-> 2-Deoxy-D-ribose 1-phosphate + Guanine  (cytosol)

14. ITP cytidine 5'-phosphotransferase
   Cytidine + ITP -> CMP + IDP + H+  (cytosol)
   Genes: k141_16_106

Genes: k141_10_136, k141_16_493, k141_16_494, k141_16_203, k141_21_137, k141_16_260, k141_16_198, k141_10_299, k141_16_427, k141_12_26, k141_16_106